scoGEM: NADH repair (prokaryotes)
Organism: Streptomyces coelicolor A3(2)
1 reaction and 1 gene.
The model file names no subsystems; reactions are grouped by the subsystem or pathway that their identifiers have in BiGG, VMH, KEGG or MetaCyc, so a group may be only a fragment of its pathway.

1. (S)-NADHX dehydratase, EC 4.2.1.136
   ADP + (S)-NADHX -> AMP + H+ + NADH + Phosphate  (cytoplasm)
   Genes: SCO4742